Mergem of draft translated to metanetx (mergem v1.1.0) (natJimenez/eukaryo_methods): 7-(3-amino-3-carboxypropyl)-wyosine biosynthesis
Organism: an organism or community that the file does not name
4 reactions and 6 genes.
The model file names no subsystems; reactions are grouped by the subsystem or pathway that their identifiers have in BiGG, VMH, KEGG or MetaCyc, so a group may be only a fragment of its pathway.

- S-adenosyl-L-methionine + guanine37 in tRNAPhe → an N1-methylguanine37 in tRNAPhe + S-adenosyl-L-homocysteine + H+ in the cytosol. tRNA (guanine37-N1)-methyltransferase, encoded by gp_EGW__ONE____FOUR____ONE____ONE____THREE______FOUR____SIX______ONE__ or gp_EGV__NINE____EIGHT____ONE____ZERO____ZERO______FOUR____SIX______ONE__.
- S-adenosyl-L-methionine + an N1-methylguanine37 in tRNAPhe + pyruvate → 4-demethylwyosine37 in tRNAPhe + L-methionine + 5'-deoxyadenosine + CO2 + H2O in the cytosol. tRNA-4-demethylwyosine synthase, encoded by gp_EGW__ZERO____SEVEN____EIGHT____ONE____NINE______FOUR____SIX______ONE__ or gp_EGW__ONE____FOUR____EIGHT____ZERO____ONE______FOUR____SIX______ONE__.
- S-adenosyl-L-methionine + 4-demethylwyosine37 in tRNAPhe → S-methyl-5'-thioadenosine + 7-[(3S)-3-amino-3-carboxypropyl]-4-demethylwyosine37 in tRNAPhe + H+ in the cytosol. tRNA 4-demethylwyosine α-amino-α-carboxypropyltransferase, encoded by gp_EGW__ONE____FIVE____ONE____EIGHT____ONE______FOUR____SIX______ONE__.
- S-adenosyl-L-methionine + 7-[(3S)-3-amino-3-carboxypropyl]-4-demethylwyosine37 in tRNAPhe → S-adenosyl-L-homocysteine + 7-[(3S)-(3-amino-3-carboxypropyl)]-wyosine37 in tRNAPhe + H+ in the cytosol. tRNAPhe 7-[(3-amino-3-carboxypropyl)-4-demethylwyosine37-N4]-methyltransferase, encoded by gp_EGW__ZERO____FIVE____NINE____SEVEN____FOUR______FOUR____SIX______ONE__.